# beta-Lactam resistance - Cronobacter sakazakii ATCC BAA-894
KEGG pathway esa01501
Organism: Cronobacter sakazakii ATCC BAA-894 (Prokaryotes > Bacteria > Enterobacteria > Cronobacter)
Projected from a reference pathway through KEGG orthologs, so not all of it need apply to this organism.
Class: Human Diseases > Drug resistance: antimicrobial

The beta-lactam antibiotics are the most widely used group of antibiotics, which exert their effect by interfering with the structural crosslinking of peptidoglycans in bacterial cell walls. Over the past decades, a rapid increase in the number of beta-lactam-resistant clinical isolates is observed. Bacterial resistance to beta-lactam antibiotics can be achieved by any of the following strategies: producing inactivating enzymes called beta-lactamases, altering the beta-lactam targets of penicillin-binding proteins (PBPs), reducing transport of beta-lactams into the periplasmic space via changes in porins, and using the mechanisms for exclusion of beta-lactams by way of efflux pumps. Resistance may result from intrinsic properties of organisms, through gene mutations, and through plasmid- and transposon-specified genes.

[Interactions and regulation (reference wiring, genes placed by orthology)]
ESA_02413 [ompF] activates beta-Lactam antibiotics.
beta-Lactam antibiotics inhibits ESA_04345 [mrcA], ESA_02692 [mrdA], ESA_03254 [ftsI] and the complex of ESA_02808 [acrB] + ESA_02807 [acrA] + ESA_00373 [tolC]/ESA_01117 [tolC]/ESA_01696 [oprM].
beta-Lactam antibiotics indirectly activates ESA_02867 [ampG] and ESA_01541 [oppA] group (ESA_01541 [oppA], ESA_01658 [oppA], ESA_02378 [oppA], ESA_01542 [oppB], ESA_01543 [oppC], ESA_01544 [oppD], ESA_01545 [oppF]).
ESA_01541 [oppA] group indirectly activates ESA_02237 [nagZ].
ESA_02867 [ampG] indirectly activates ESA_02237 [nagZ].
ESA_00974 [ompC] activates beta-Lactam antibiotics.
ESA_01875 [ampC] inhibits beta-Lactam antibiotics.
ESA_02372 [bla2] inhibits beta-Lactam antibiotics.

[Genes]
ESA_02413: hypothetical protein [K09476]
ESA_00974: hypothetical protein [K09475]
ESA_02867: hypothetical protein [K08218]
ESA_02237: hypothetical protein [K01207; EC 3.2.1.52]
ESA_01875: hypothetical protein [K01467; EC 3.5.2.6]
ESA_01541: hypothetical protein [K15580]
ESA_01658: hypothetical protein [K15580]
ESA_02378: hypothetical protein [K15580]
ESA_01542: hypothetical protein [K15581]
ESA_01543: hypothetical protein [K15582]
ESA_01544: hypothetical protein [K15583]
ESA_01545: hypothetical protein [K10823]
ESA_02807: hypothetical protein [K03585]
ESA_02808: hypothetical protein [K18138]
ESA_01696: hypothetical protein [K18139]
ESA_00373: hypothetical protein [K12340]
ESA_01117: hypothetical protein [K12340]
ESA_04345: hypothetical protein [K05366; EC 2.4.99.28, 3.4.16.4]
ESA_02692: hypothetical protein [K05515; EC 3.4.16.4]
ESA_03254: hypothetical protein [K03587; EC 3.4.16.4]
ESA_02372: hypothetical protein [K17837; EC 3.5.2.6]
